Carbon metabolism - Fluviibacter phosphoraccumulans
KEGG pathway fpho01200
Organism: Fluviibacter phosphoraccumulans (Prokaryotes > Bacteria > Betaproteobacteria > Fluviibacter)
Derived from the reference map by orthology, which does not show that the pathway is active here.
Only part of this genome's gene assignments is listed here.
Class: Pathway map

Citrate cycle (TCA cycle, Krebs cycle) (module M00009, complete in this genome)
1) Acetyl-CoA + Oxaloacetate <=> Citrate. Citrate + CoA <=> Acetyl-CoA + H2O + Oxaloacetate (R00351, EC 2.3.3.1). Catalysed by citrate synthase: gltA_1 (SHINM1_005030), gltA_2 (SHINM1_007370).
2) Citrate => Isocitrate. Citrate <=> cis-Aconitate + H2O (R01325, EC 4.2.1.3). Catalysed by aconitate hydratase 2 / 2-methylisocitrate dehydratase: acnB (SHINM1_008320). Then: Isocitrate <=> cis-Aconitate + H2O (R01900, EC 4.2.1.3). Catalysed by aconitate hydratase 2 / 2-methylisocitrate dehydratase: acnB. Alternatively: Citrate <=> Isocitrate (R01324, EC 4.2.1.3). Catalysed by aconitate hydratase 2 / 2-methylisocitrate dehydratase: acnB.
3) Isocitrate => 2-Oxoglutarate. Isocitrate + NADP+ <=> Oxalosuccinate + NADPH + H+ (R01899, EC 1.1.1.42). Catalysed by isocitrate dehydrogenase: icd2 (SHINM1_013710). Then: Oxalosuccinate <=> 2-Oxoglutarate + CO2 (R00268, EC 1.1.1.42). Catalysed by isocitrate dehydrogenase: icd2. Alternatively: Isocitrate + NADP+ <=> 2-Oxoglutarate + CO2 + NADPH + H+ (R00267, EC 1.1.1.42). Catalysed by isocitrate dehydrogenase: icd2.
4) 2-Oxoglutarate + Enzyme N6-(lipoyl)lysine => [Dihydrolipoyllysine-residue succinyltransferase] S-succinyldihydrolipoyllysine. 2-Oxoglutarate + Thiamin diphosphate <=> 3-Carboxy-1-hydroxypropyl-ThPP + CO2 (R00621, EC 1.2.4.2). Catalysed by 2-oxoglutarate dehydrogenase E1 component: sucA (SHINM1_005040). Then: 3-Carboxy-1-hydroxypropyl-ThPP + Enzyme N6-(lipoyl)lysine <=> [Dihydrolipoyllysine-residue succinyltransferase] S-succinyldihydrolipoyllysine + Thiamin diphosphate (R03316, EC 1.2.4.2). Catalysed by 2-oxoglutarate dehydrogenase E1 component: sucA. Alternatively: 2-Oxoglutarate + Enzyme N6-(lipoyl)lysine <=> [Dihydrolipoyllysine-residue succinyltransferase] S-succinyldihydrolipoyllysine + CO2 (R01700, EC 1.2.4.2). Catalysed by 2-oxoglutarate dehydrogenase E1 component: sucA.
5) [Dihydrolipoyllysine-residue succinyltransferase] S-succinyldihydrolipoyllysine => Succinyl-CoA + Enzyme N6-(dihydrolipoyl)lysine. Succinyl-CoA + Enzyme N6-(dihydrolipoyl)lysine <=> CoA + [Dihydrolipoyllysine-residue succinyltransferase] S-succinyldihydrolipoyllysine (R02570, EC 2.3.1.61). Catalysed by 2-oxoglutarate dehydrogenase E2 component (dihydrolipoamide succinyltransferase): odhB (SHINM1_005050).
6) Enzyme N6-(dihydrolipoyl)lysine => Enzyme N6-(lipoyl)lysine. Enzyme N6-(dihydrolipoyl)lysine + NAD+ <=> Enzyme N6-(lipoyl)lysine + NADH + H+ (R07618, EC 1.8.1.4). Catalysed by dihydrolipoyl dehydrogenase: odhL (SHINM1_005060), SHINM1_015560.
7) Succinyl-CoA <=> Succinate. ATP + Succinate + CoA <=> ADP + Orthophosphate + Succinyl-CoA (R00405, EC 6.2.1.5). Catalysed by succinyl-CoA synthetase alpha subunit: sucD (SHINM1_013170); succinyl-CoA synthetase beta subunit: sucC (SHINM1_013180). Alternatively: Succinyl-CoA + Acetate <=> Acetyl-CoA + Succinate (R10343, EC 2.8.3.18). Catalysed by succinyl-CoA:acetate CoA-transferase: SHINM1_019770.
8) Succinate <=> Fumarate. Quinone + Succinate <=> Hydroquinone + Fumarate (R02164, EC 1.3.5.1). Catalysed by succinate dehydrogenase flavoprotein subunit: SHINM1_005000; succinate dehydrogenase iron-sulfur subunit: sdhB (SHINM1_005010); succinate dehydrogenase cytochrome b subunit: SHINM1_004980; succinate dehydrogenase membrane anchor subunit: sdhD (SHINM1_004990).
9) Fumarate <=> (S)-Malate. (S)-Malate <=> Fumarate + H2O (R01082, EC 4.2.1.2). Catalysed by fumarate hydratase, class I: fumB (SHINM1_004130); fumarate hydratase, class II: fumC (SHINM1_016670).
10) (S)-Malate <=> Oxaloacetate. (S)-Malate + NAD+ <=> Oxaloacetate + NADH + H+ (R00342, EC 1.1.1.37). Catalysed by malate dehydrogenase: mdh (SHINM1_004960).

Glycolysis, core module involving three-carbon compounds (module M00002, complete in this genome)
1) Glycerone phosphate <=> D-Glyceraldehyde 3-phosphate. D-Glyceraldehyde 3-phosphate <=> Glycerone phosphate (R01015, EC 5.3.1.1). Catalysed by triosephosphate isomerase (TIM): tpiA (SHINM1_004740).
2) D-Glyceraldehyde 3-phosphate <=> 3-Phospho-D-glyceroyl phosphate. D-Glyceraldehyde 3-phosphate + Orthophosphate + NAD+ <=> 3-Phospho-D-glyceroyl phosphate + NADH + H+ (R01061, EC 1.2.1.12). Catalysed by glyceraldehyde 3-phosphate dehydrogenase (phosphorylating): gapA-1 (SHINM1_015650).
3) 3-Phospho-D-glyceroyl phosphate <=> 3-Phospho-D-glycerate. ATP + 3-Phospho-D-glycerate <=> ADP + 3-Phospho-D-glyceroyl phosphate (R01512, EC 2.7.2.3). Catalysed by phosphoglycerate kinase: pgk (SHINM1_015660).
4) 3-Phospho-D-glycerate <=> 2-Phospho-D-glycerate. 2-Phospho-D-glycerate <=> 3-Phospho-D-glycerate (R01518, EC 5.4.2.11). Catalysed by 2,3-bisphosphoglycerate-dependent phosphoglycerate mutase: gpmA (SHINM1_001460); 2,3-bisphosphoglycerate-dependent phosphoglycerate mutase: gpmB (SHINM1_001390).
5) 2-Phospho-D-glycerate <=> Phosphoenolpyruvate. 2-Phospho-D-glycerate <=> Phosphoenolpyruvate + H2O (R00658, EC 4.2.1.11). Catalysed by enolase 1/2/3: eno (SHINM1_010510).
6) Phosphoenolpyruvate => Pyruvate. ATP + Pyruvate <=> ADP + Phosphoenolpyruvate (R00200, EC 2.7.1.40). Catalysed by pyruvate kinase: pykA (SHINM1_015670).

Pentose phosphate pathway, non-oxidative phase, fructose-6P => ribose-5P (module M00007, complete in this genome)
1) D-Fructose 6-phosphate + D-Glyceraldehyde 3-phosphate <=> D-Erythrose 4-phosphate + D-Xylulose 5-phosphate (R01067, EC 2.2.1.1). Catalysed by transketolase: tkt2 (SHINM1_015640).
2) D-Erythrose 4-phosphate + D-Fructose 6-phosphate <=> Sedoheptulose 7-phosphate + D-Glyceraldehyde 3-phosphate. Sedoheptulose 7-phosphate + D-Glyceraldehyde 3-phosphate <=> D-Erythrose 4-phosphate + D-Fructose 6-phosphate (R08575, EC 2.2.1.2). Catalysed by transaldolase: tal (SHINM1_004100).
3) Sedoheptulose 7-phosphate + D-Glyceraldehyde 3-phosphate <=> D-Ribose 5-phosphate + D-Xylulose 5-phosphate (R01641, EC 2.2.1.1). Catalysed by transketolase: tkt2.
4) D-Xylulose 5-phosphate <=> D-Ribulose 5-phosphate. D-Ribulose 5-phosphate <=> D-Xylulose 5-phosphate (R01529, EC 5.1.3.1). Catalysed by ribulose-phosphate 3-epimerase: rpe (SHINM1_017130).
5) D-Ribulose 5-phosphate <=> D-Ribose 5-phosphate. D-Ribose 5-phosphate <=> D-Ribulose 5-phosphate (R01056, EC 5.3.1.6). Catalysed by ribose 5-phosphate isomerase A: rpiA (SHINM1_015580).

Glyoxylate cycle (module M00012, complete in this genome)
1) Acetyl-CoA + Oxaloacetate <=> Citrate. Reaction R00351 (gltA_1, gltA_2), as in step 1 of module M00009.
2) Citrate => cis-Aconitate. Reaction R01325 (acnB), as in step 2 of module M00009.
3) cis-Aconitate => Isocitrate. Reaction R01900 (acnB), as in step 2 of module M00009.
4) Isocitrate => Glyoxylate. Isocitrate <=> Succinate + Glyoxylate (R00479, EC 4.1.3.1). Catalysed by isocitrate/methylisocitrate lyase: aceA (SHINM1_016410).
5) Acetyl-CoA + Glyoxylate <=> (S)-Malate. (S)-Malate + CoA <=> Acetyl-CoA + H2O + Glyoxylate (R00472, EC 2.3.3.9). Catalysed by malate synthase: aceB (SHINM1_016470).
6) (S)-Malate <=> Oxaloacetate. Reaction R00342 (mdh), as in step 10 of module M00009.

Cysteine biosynthesis, serine => cysteine (module M00021, complete in this genome)
1) L-Serine => O-Acetyl-L-serine. L-Serine + Acetyl-CoA <=> O-Acetyl-L-serine + CoA (R00586, EC 2.3.1.30). Catalysed by serine O-acetyltransferase: cysE (SHINM1_010440).
2) O-Acetyl-L-serine + Hydrogen sulfide => L-Cysteine. O-Acetyl-L-serine + Hydrogen sulfide <=> L-Cysteine + Acetate (R00897, EC 2.5.1.47). Catalysed by cysteine synthase: cysK (SHINM1_013580).

Phosphate acetyltransferase-acetate kinase pathway, acetyl-CoA => acetate (module M00579, complete in this genome)
1) Acetyl-CoA <=> Acetyl phosphate. Acetyl-CoA + Orthophosphate <=> CoA + Acetyl phosphate (R00230, EC 2.3.1.8). Catalysed by phosphate acetyltransferase: SHINM1_011620.
2) Acetyl phosphate <=> Acetate. ATP + Acetate <=> ADP + Acetyl phosphate (R00315, EC 2.7.2.1). Catalysed by acetate kinase: ackA (SHINM1_014790).

Reductive pentose phosphate cycle (Calvin cycle) (module M00165, partly present)
1) CO2 + D-Ribulose 1,5-bisphosphate => 3-Phospho-D-glycerate. Reaction R00024.
2) 3-Phospho-D-glycerate <=> 3-Phospho-D-glyceroyl phosphate. Reaction R01512 (pgk), as in step 3 of module M00002.
3) 3-Phospho-D-glyceroyl phosphate <=> D-Glyceraldehyde 3-phosphate. Reaction R01061 (gapA-1), as in step 2 of module M00002.
4) D-Glyceraldehyde 3-phosphate <=> Glycerone phosphate. Reaction R01015 (tpiA), as in step 1 of module M00002.
5) D-Glyceraldehyde 3-phosphate + Glycerone phosphate <=> D-Fructose 1,6-bisphosphate. D-Fructose 1,6-bisphosphate <=> Glycerone phosphate + D-Glyceraldehyde 3-phosphate (R01068, EC 4.1.2.13). Catalysed by fructose-bisphosphate aldolase, class II: cbbA (SHINM1_015680).
6) D-Fructose 1,6-bisphosphate => D-Fructose 6-phosphate. D-Fructose 1,6-bisphosphate + H2O <=> D-Fructose 6-phosphate + Orthophosphate (R00762, EC 3.1.3.11). Catalysed by fructose-1,6-bisphosphatase I: fbp_1 (SHINM1_015630).
7) D-Fructose 6-phosphate + D-Glyceraldehyde 3-phosphate <=> D-Erythrose 4-phosphate + D-Xylulose 5-phosphate. Reaction R01067 (tkt2), as in step 1 of module M00007.
8) D-Erythrose 4-phosphate + Glycerone phosphate => Sedoheptulose 1,7-bisphosphate. Sedoheptulose 1,7-bisphosphate <=> Glycerone phosphate + D-Erythrose 4-phosphate (R01829, EC 4.1.2.13). Catalysed by fructose-bisphosphate aldolase, class II: cbbA.
9) From the product of step 7: D-Erythrose 4-phosphate + D-Fructose 6-phosphate <=> Sedoheptulose 7-phosphate + D-Glyceraldehyde 3-phosphate. Reaction R08575 (tal), as in step 2 of module M00007.
10) From the product of step 8: Sedoheptulose 1,7-bisphosphate => Sedoheptulose 7-phosphate. Reaction R01845.
11) Sedoheptulose 7-phosphate + D-Glyceraldehyde 3-phosphate <=> D-Ribose 5-phosphate + D-Xylulose 5-phosphate. Reaction R01641 (tkt2), as in step 3 of module M00007.
12) D-Ribose 5-phosphate <=> D-Ribulose 5-phosphate. Reaction R01056 (rpiA), as in step 5 of module M00007.
13) From the product of step 11: D-Xylulose 5-phosphate <=> D-Ribulose 5-phosphate. Reaction R01529 (rpe), as in step 4 of module M00007.
14) D-Ribulose 5-phosphate => D-Ribulose 1,5-bisphosphate. Reaction R01523.

Glycolysis (Embden-Meyerhof pathway), glucose => pyruvate (module M00001, partly present)
1) alpha-D-Glucose => alpha-D-Glucose 6-phosphate. Reaction R01786 or R02189 or R09085.
2) alpha-D-Glucose 6-phosphate <=> D-Fructose 6-phosphate (R13199, EC 5.3.1.9). Catalysed by glucose-6-phosphate isomerase: pgi (SHINM1_001340).
3) D-Fructose 6-phosphate => D-Fructose 1,6-bisphosphate. ATP + D-Fructose 6-phosphate <=> ADP + D-Fructose 1,6-bisphosphate (R00756, EC 2.7.1.11). Catalysed by ATP-dependent phosphofructokinase / diphosphate-dependent phosphofructokinase: pfp (SHINM1_012020).
4) D-Fructose 1,6-bisphosphate <=> Glycerone phosphate + D-Glyceraldehyde 3-phosphate. Reaction R01068 (cbbA), as in step 5 of module M00165.
5) Glycerone phosphate <=> D-Glyceraldehyde 3-phosphate. Reaction R01015 (tpiA), as in step 1 of module M00002.
6) D-Glyceraldehyde 3-phosphate <=> 3-Phospho-D-glyceroyl phosphate. Reaction R01061 (gapA-1), as in step 2 of module M00002.
7) 3-Phospho-D-glyceroyl phosphate <=> 3-Phospho-D-glycerate. Reaction R01512 (pgk), as in step 3 of module M00002.
8) 3-Phospho-D-glycerate <=> 2-Phospho-D-glycerate. Reaction R01518 (gpmA, gpmB), as in step 4 of module M00002.
9) 2-Phospho-D-glycerate <=> Phosphoenolpyruvate. Reaction R00658 (eno), as in step 5 of module M00002.
10) Phosphoenolpyruvate => Pyruvate. Reaction R00200 (pykA), as in step 6 of module M00002.

Serine biosynthesis, glycerate-3P => serine (module M00020, partly present)
1) 3-Phospho-D-glycerate => 3-Phosphonooxypyruvate. Reaction R01513.
2) 3-Phosphonooxypyruvate => O-Phospho-L-serine. O-Phospho-L-serine + 2-Oxoglutarate <=> 3-Phosphonooxypyruvate + L-Glutamate (R04173, EC 2.6.1.52). Catalysed by phosphoserine aminotransferase: serC (SHINM1_014340).
3) O-Phospho-L-serine => L-Serine. O-Phospho-L-serine + H2O <=> L-Serine + Orthophosphate (R00582, EC 3.1.3.3). Catalysed by phosphoserine phosphatase: SHINM1_010330; phosphoserine / homoserine phosphotransferase: thrH (SHINM1_020830).

C4-dicarboxylic acid cycle, NADP - malic enzyme type (module M00172, partly present)
1) Phosphoenolpyruvate => Oxaloacetate. Orthophosphate + Oxaloacetate <=> H2O + Phosphoenolpyruvate + CO2 (R00345, EC 4.1.1.31). Catalysed by phosphoenolpyruvate carboxylase: ppc (SHINM1_021010).
2) Oxaloacetate <=> (S)-Malate. Reaction R00343.
3) (S)-Malate <=> Pyruvate + CO2. (S)-Malate + NADP+ <=> Pyruvate + CO2 + NADPH + H+ (R00216, EC 1.1.1.40). Catalysed by malate dehydrogenase (oxaloacetate-decarboxylating)(NADP+): maeB (SHINM1_016540), maeB-2 (SHINM1_019620), SHINM1_022220.
4) Pyruvate => Phosphoenolpyruvate. Reaction R00206.

Propanoyl-CoA metabolism, propanoyl-CoA => succinyl-CoA (module M00741, partly present)
1) Propanoyl-CoA => (S)-Methylmalonyl-CoA. ATP + Propanoyl-CoA + HCO3- <=> ADP + Orthophosphate + (S)-Methylmalonyl-CoA (R01859, EC 6.4.1.3). Catalysed by propionyl-CoA carboxylase alpha subunit: SHINM1_019520; propionyl-CoA carboxylase beta subunit: SHINM1_019510.
2) (S)-Methylmalonyl-CoA => (R)-Methylmalonyl-CoA. Reaction R02765.
3) (R)-Methylmalonyl-CoA <=> Succinyl-CoA (R00833, EC 5.4.99.2). Catalysed by methylmalonyl-CoA mutase: mcmA (SHINM1_019490).

Further reactions
- Acetyl-CoA => Malonyl-CoA. ATP + Acetyl-CoA + HCO3- <=> ADP + Orthophosphate + Malonyl-CoA (R00742, EC 6.4.1.2). Catalysed by acetyl-CoA carboxylase, biotin carboxylase subunit: accC (SHINM1_021480); acetyl-CoA carboxylase carboxyl transferase subunit alpha: accA (SHINM1_003110); acetyl-CoA carboxylase carboxyl transferase subunit beta: accD (SHINM1_008490); acetyl-CoA carboxylase biotin carboxyl carrier protein: SHINM1_021490.
- Acetoacetyl-CoA <=> Acetyl-CoA. 2 Acetyl-CoA <=> CoA + Acetoacetyl-CoA (R00238, EC 2.3.1.9). Catalysed by acetyl-CoA C-acetyltransferase: SHINM1_011740.
- Pyruvate => Phosphoenolpyruvate. ATP + Pyruvate + H2O <=> AMP + Phosphoenolpyruvate + Orthophosphate (R00199, EC 2.7.9.2). Catalysed by pyruvate, water dikinase: ppsA (SHINM1_011150).
- Acetoacetyl-CoA <=> (R)-3-Hydroxybutanoyl-CoA. (R)-3-Hydroxybutanoyl-CoA + NADP+ <=> Acetoacetyl-CoA + NADPH + H+ (R01977, EC 1.1.1.36). Catalysed by acetoacetyl-CoA reductase: phbB-1_1 (SHINM1_008200), phbB-1_2 (SHINM1_010930).
- (R)-3-Hydroxybutanoyl-CoA <=> Crotonoyl-CoA. (R)-3-Hydroxybutanoyl-CoA <=> Crotonoyl-CoA + H2O (R03027, EC 4.2.1.55). Catalysed by 3-hydroxybutyryl-CoA dehydratase: SHINM1_005250, SHINM1_022190.
- Glycine => L-Serine. 5,10-Methylenetetrahydrofolate + Glycine + H2O <=> Tetrahydrofolate + L-Serine (R00945, EC 2.1.2.1). Catalysed by glycine hydroxymethyltransferase: glyA1 (SHINM1_001400).
- Glycine => Ammonia. Glycine + Tetrahydrofolate + NAD+ <=> 5,10-Methylenetetrahydrofolate + Ammonia + CO2 + NADH + H+ (R01221, EC 1.4.1.27). Catalysed by dihydrolipoyl dehydrogenase: odhL, SHINM1_015560; glycine cleavage system H protein: gcvH2 (SHINM1_003940).
- Acetate => Acetyl-CoA. ATP + Acetate + CoA <=> AMP + Diphosphate + Acetyl-CoA (R00235, EC 6.2.1.1). Catalysed by acetyl-CoA synthetase: acsA (SHINM1_004140).
- 10-Formyltetrahydrofolate => 5,10-Methenyltetrahydrofolate. 5,10-Methenyltetrahydrofolate + H2O <=> 10-Formyltetrahydrofolate + H+ (R01655, EC 3.5.4.9). Catalysed by methylenetetrahydrofolate dehydrogenase (NADP+) / methenyltetrahydrofolate cyclohydrolase: folD (SHINM1_015520).
- 5,10-Methenyltetrahydrofolate => 5,10-Methylenetetrahydrofolate. 5,10-Methylenetetrahydrofolate + NADP+ <=> 5,10-Methenyltetrahydrofolate + NADPH (R01220, EC 1.5.1.5). Catalysed by methylenetetrahydrofolate dehydrogenase (NADP+) / methenyltetrahydrofolate cyclohydrolase: folD.
- 5,10-Methylenetetrahydrofolate => 5-Methyltetrahydrofolate. 5-Methyltetrahydrofolate + NAD+ <=> 5,10-Methylenetetrahydrofolate + NADH + H+ (R07168, EC 1.5.1.54). Catalysed by methylenetetrahydrofolate reductase (NADH): metF (SHINM1_021610).
- Dihydrolipoylprotein => Lipoylprotein. Dihydrolipoylprotein + NAD+ <=> Lipoylprotein + NADH + H+ (R03815, EC 1.8.1.4). Catalysed by dihydrolipoyl dehydrogenase: odhL, SHINM1_015560.
- D-Ribose 5-phosphate <=> 5-Phospho-alpha-D-ribose 1-diphosphate. ATP + D-Ribose 5-phosphate <=> AMP + 5-Phospho-alpha-D-ribose 1-diphosphate (R01049, EC 2.7.6.1). Catalysed by ribose-phosphate pyrophosphokinase: prs (SHINM1_000440).
- (Z)-But-2-ene-1,2,3-tricarboxylate <=> (2S,3R)-3-Hydroxybutane-1,2,3-tricarboxylate. (2S,3R)-3-Hydroxybutane-1,2,3-tricarboxylate <=> (Z)-But-2-ene-1,2,3-tricarboxylate + H2O (R04425, EC 4.2.1.99). Catalysed by aconitate hydratase 2 / 2-methylisocitrate dehydratase: acnB.
- Pyruvate => Acetyl-CoA. Pyruvate + CoA + NAD+ <=> Acetyl-CoA + CO2 + NADH + H+ (R00209, EC 1.2.1.104). Catalysed by pyruvate dehydrogenase E1 component: aceE (SHINM1_015540); dihydrolipoyl dehydrogenase: odhL, SHINM1_015560; pyruvate dehydrogenase E2 component (dihydrolipoyllysine-residue acetyltransferase): pdhB (SHINM1_015550).
- 2-Oxoglutarate => Succinyl-CoA. 2-Oxoglutarate + CoA + NAD+ <=> Succinyl-CoA + CO2 + NADH + H+ (R08549, EC 1.2.1.105). Catalysed by 2-oxoglutarate dehydrogenase E1 component: sucA; dihydrolipoyl dehydrogenase: odhL, SHINM1_015560; 2-oxoglutarate dehydrogenase E2 component (dihydrolipoamide succinyltransferase): odhB.
- alpha-D-Glucose 6-phosphate <=> beta-D-Fructose 6-phosphate (R02740, EC 5.3.1.9). Catalysed by glucose-6-phosphate isomerase: pgi.
- L-Serine => Ammonia + Pyruvate. L-Serine <=> Pyruvate + Ammonia (R00220, EC 4.3.1.19). Catalysed by threonine dehydratase: ilvA (SHINM1_020540).

Modules complete in this genome
- Cysteine biosynthesis, serine => cysteine (M00021)
- Citrate cycle, first carbon oxidation, oxaloacetate => 2-oxoglutarate (M00010)
- Citrate cycle, second carbon oxidation, 2-oxoglutarate => oxaloacetate (M00011)
- Glyoxylate cycle (M00012)
- Glycolysis, core module involving three-carbon compounds (M00002)
- PRPP biosynthesis, ribose-5P => PRPP (M00005)
- Pentose phosphate pathway, non-oxidative phase, fructose-6P => ribose-5P (M00007)
- Citrate cycle (TCA cycle, Krebs cycle) (M00009)
- Phosphate acetyltransferase-acetate kinase pathway, acetyl-CoA => acetate (M00579)
- CAM (Crassulacean acid metabolism), dark (M00168)
- Pyruvate oxidation, pyruvate => acetyl-CoA (M00307)
